BiGGr 316435_10: Murein Recycling
Organism: Escherichia coli Nissle 1917 (genome 316435.10)
38 reactions and 40 genes.
The model file names no subsystems; reactions are grouped by the subsystem or pathway that their identifiers have in BiGG, VMH, KEGG or MetaCyc, so a group may be only a fragment of its pathway.

1. Murein D,D-endopeptidase (murein5px4p) (periplasm) (__Ecoli_panGEMs__MDDEP3pp)
   Two disacharide linked murein units, pentapeptide crosslinked tetrapeptide (A2pm->D-ala) (middle of chain) + H2O -> Two linked disacharide pentapeptide and tetrapeptide murein units (uncrosslinked, middle of chain)  (periplasm)
   Genes: OOFGMAPI_03523 or OOFGMAPI_02583 or OOFGMAPI_02390 or OOFGMAPI_02432 or OOFGMAPI_00437 or OOFGMAPI_01764 or OOFGMAPI_01972

2. Murein D,D-endopeptidase (murein4px4px4p) (periplasm) (__Ecoli_panGEMs__MDDEP4pp)
   Three disacharide linked murein units (tetrapeptide crosslinked tetrapeptide (A2pm->D-ala) & tetrapeptide corsslinked tetrapeptide (A2pm->D-ala)) (middle of chain) + H2O -> Three disacharide linked murein units (tetrapeptide crosslinked tetrapeptide (A2pm->D-ala), one uncrosslinked tetrapaptide) (middle of chain)  (periplasm)
   Genes: OOFGMAPI_03523 or OOFGMAPI_02583 or OOFGMAPI_02390 or OOFGMAPI_00437 or OOFGMAPI_02432 or OOFGMAPI_01764 or OOFGMAPI_01972

3. Murein lytic transglycosylase (murein4px4p4p) (periplasm) (__Ecoli_panGEMs__MLTGY4pp)
   Three disacharide linked murein units (tetrapeptide crosslinked tetrapeptide (A2pm->D-ala), one uncrosslinked tetrapaptide) (middle of chain) -> N-Acetyl-D-glucosamine(anhydrous)N-Acetylmuramyl-tetrapeptide + Two disacharide linked murein units, tetrapeptide corsslinked tetrapeptide (A2pm->D-ala) (middle of chain)  (periplasm)
   Genes: OOFGMAPI_04850 or OOFGMAPI_03015 or OOFGMAPI_02894 or OOFGMAPI_01381 or OOFGMAPI_03172 or OOFGMAPI_02777 or OOFGMAPI_00222 or OOFGMAPI_01220

4. GlcNAc-anhMurNAc tetrapeptide transport in via proton symport (periplasm) (__Ecoli_panGEMs__AGM4Pt2pp)
   N-Acetyl-D-glucosamine(anhydrous)N-Acetylmuramyl-tetrapeptide [periplasm] + hydron [periplasm] -> N-Acetyl-D-glucosamine(anhydrous)N-Acetylmuramyl-tetrapeptide [cytosol] + hydron [cytosol]
   Genes: OOFGMAPI_00497

5. N-Acetyl-D-glucosamine(anhydrous)N-Acetylmuramyl-tetrapeptide amidase (__Ecoli_panGEMs__AGM4PA)
   N-Acetyl-D-glucosamine(anhydrous)N-Acetylmuramyl-tetrapeptide + H2O -> L-alanine-D-glutamate-meso-2,6-diaminoheptanedioate-D-alanine + N-Acetyl-D-glucosamine(anhydrous)N-Acetylmuramic acid  (cytosol)
   Genes: OOFGMAPI_00109

6. Tetrapeptide L,D-carboxypeptidase (__Ecoli_panGEMs__4PCP)
   L-alanine-D-glutamate-meso-2,6-diaminoheptanedioate-D-alanine + H2O -> L-alanine-D-glutamate-meso-2,6-diaminoheptanedioate + D-alanine  (cytosol)
   Genes: OOFGMAPI_01380

7. L-alanyl-gamma-D-glutamyl-meso-diaminopimelate hydrolase (__Ecoli_panGEMs__LADGMDH)
   L-alanine-D-glutamate-meso-2,6-diaminoheptanedioate + H2O -> meso-2,6-diaminopimelic acid dizwitterion + L-alanyl-D-glutamate(1-)  (cytosol)
   Genes: OOFGMAPI_01526

8. L-alanyl-gamma-glutamate epimerase (ALAGLUE), EC 5.1.1.20
   L-alanyl-D-glutamate(1-) <-> L-alanyl-L-glutamate(1-)  (cytosol)
   Genes: OOFGMAPI_01525
   Rhea 28394

9. L-alanyl-gamma-L-glutamate peptidase (LALGP), EC 3.4.13.18
   L-alanyl-L-glutamate(1-) + H2O -> L-alanine + L-glutamate(1-)  (cytosol)
   Genes: OOFGMAPI_00346
   Rhea 29335

10. UDP-N-acetylmuramate:L-alanyl-gamma-D-glutamyl-meso-diaminopimelate ligase (__Ecoli_panGEMs__UM3PL)
   L-alanine-D-glutamate-meso-2,6-diaminoheptanedioate + ATP(4-) + UDP-N-acetyl-alpha-D-muramate(3-) -> ADP(3-) + hydron + phosphate + UDP-N-acetyl-alpha-D-muramoyl-L-alanyl-D-gamma-glutamyl-meso-2,6-diaminoheptanedioate(4-)  (cytosol)
   Genes: OOFGMAPI_04729

11. UDP-N-acetylmuramate:L-alanyl-gamma-D-glutamyl-meso-diaminopimelate-D-alanine ligase (__Ecoli_panGEMs__UM4PL)
   L-alanine-D-glutamate-meso-2,6-diaminoheptanedioate-D-alanine + ATP(4-) + UDP-N-acetyl-alpha-D-muramate(3-) -> UDP-N-acetylmuramoyl-L-alanyl-D-gamma-glutamyl-meso-2,6-diaminopimelate-D-alanine + ADP(3-) + hydron + phosphate  (cytosol)
   Genes: OOFGMAPI_04729

12. UDP-N-acetylmuramoyl-L-alanyl-D-gamma-glutamyl-meso-2,6-diaminopimelate-D-alanine L,D-carboxypeptidase (__Ecoli_panGEMs__UM4PCP)
   UDP-N-acetylmuramoyl-L-alanyl-D-gamma-glutamyl-meso-2,6-diaminopimelate-D-alanine + H2O -> D-alanine + UDP-N-acetyl-alpha-D-muramoyl-L-alanyl-D-gamma-glutamyl-meso-2,6-diaminoheptanedioate(4-)  (cytosol)
   Genes: OOFGMAPI_01380

13. N-Acetyl-D-glucosamine(anhydrous)N-Acetylmuramyl beta -1,4-N-acetylglucosaminidase (__Ecoli_panGEMs__AGMH)
   N-Acetyl-D-glucosamine(anhydrous)N-Acetylmuramic acid + H2O -> N-acetyl-D-glucosamine + 1,6-anhydro-N-acetyl-beta-muramate  (cytosol)
   Genes: OOFGMAPI_01231

14. N-acetylglucosamine kinase (ACGAMK), EC 2.7.1.59
   N-acetyl-D-glucosamine + ATP(4-) -> N-acetyl-D-glucosamine 6-phosphate(2-) + ADP(3-) + hydron  (cytosol)
   Genes: OOFGMAPI_01244
   Rhea 17417

15. 1,6-anhydrous-N-Acetylmuramate kinase (ANHMK)
   1,6-anhydro-N-acetyl-beta-muramate + ATP(4-) + H2O -> N-acetyl-beta-muramate 6-phosphate + ADP(3-) + hydron  (cytosol)
   Genes: OOFGMAPI_01750

16. N-Acetyl-D-glucosamine(anhydrous)N-Acetylmuramyl-tetrapeptide L,D-carboxypeptidase (__Ecoli_panGEMs__AGM4PCP)
   N-Acetyl-D-glucosamine(anhydrous)N-Acetylmuramyl-tetrapeptide + H2O -> N-Acetyl-D-glucosamine(anhydrous)N-Acetylmuramyl-tripeptide + D-alanine  (cytosol)
   Genes: OOFGMAPI_01380

17. N-Acetyl-D-glucosamine(anhydrous)N-Acetylmuramyl-tripeptide amidase (__Ecoli_panGEMs__AGM3PA)
   N-Acetyl-D-glucosamine(anhydrous)N-Acetylmuramyl-tripeptide + H2O -> L-alanine-D-glutamate-meso-2,6-diaminoheptanedioate + N-Acetyl-D-glucosamine(anhydrous)N-Acetylmuramic acid  (cytosol)
   Genes: OOFGMAPI_00109

18. N-Acetyl-D-glucosamine(anhydrous)N-Acetylmuramyl-tripeptide beta -1,4-N-acetylglucosaminidase (__Ecoli_panGEMs__AGM3PH)
   N-Acetyl-D-glucosamine(anhydrous)N-Acetylmuramyl-tripeptide + H2O -> 1,6-anhydrous-N-Acetylmuramyl-tripeptide + N-acetyl-D-glucosamine  (cytosol)
   Genes: OOFGMAPI_01231

19. Anhydrous-N-Acetylmuramyl-tripeptide amidase (__Ecoli_panGEMs__AM3PA)
   1,6-anhydrous-N-Acetylmuramyl-tripeptide + H2O -> L-alanine-D-glutamate-meso-2,6-diaminoheptanedioate + 1,6-anhydro-N-acetyl-beta-muramate  (cytosol)
   Genes: OOFGMAPI_00109

20. N-Acetyl-D-glucosamine(anhydrous)N-Acetylmuramyl-tetrapeptide beta -1,4-N-acetylglucosaminidase (__Ecoli_panGEMs__AGM4PH)
   N-Acetyl-D-glucosamine(anhydrous)N-Acetylmuramyl-tetrapeptide + H2O -> 1,6-anhydrous-N-Acetylmuramyl-tetrapeptide + N-acetyl-D-glucosamine  (cytosol)
   Genes: OOFGMAPI_01231

21. Anhydrous-N-Acetylmuramyl-tetrapeptide L,D-carboxypeptidase (__Ecoli_panGEMs__AM4PCP)
   1,6-anhydrous-N-Acetylmuramyl-tetrapeptide + H2O -> 1,6-anhydrous-N-Acetylmuramyl-tripeptide + D-alanine  (cytosol)
   Genes: OOFGMAPI_01380

22. Anhydrous-N-Acetylmuramyl-tetrapeptide amidase (__Ecoli_panGEMs__AM4PA)
   1,6-anhydrous-N-Acetylmuramyl-tetrapeptide + H2O -> L-alanine-D-glutamate-meso-2,6-diaminoheptanedioate-D-alanine + 1,6-anhydro-N-acetyl-beta-muramate  (cytosol)
   Genes: OOFGMAPI_00109

23. N-Acetyl-D-glucosamine(anhydrous)N-Acetylmuramyl-tetrapeptide amidase (periplasm) (__Ecoli_panGEMs__AGM4PApp)
   N-Acetyl-D-glucosamine(anhydrous)N-Acetylmuramyl-tetrapeptide + H2O -> L-alanine-D-glutamate-meso-2,6-diaminoheptanedioate-D-alanine + N-Acetyl-D-glucosamine(anhydrous)N-Acetylmuramic acid  (periplasm)
   Genes: OOFGMAPI_03043 or OOFGMAPI_04661 or OOFGMAPI_02675 or OOFGMAPI_00882

24. Tetrapeptide (LalaDgluMdapDala) transport via ABC system (periplasm) (__Ecoli_panGEMs__4PEPTabcpp)
   L-alanine-D-glutamate-meso-2,6-diaminoheptanedioate-D-alanine [periplasm] + ATP(4-) [cytosol] + H2O [cytosol] -> L-alanine-D-glutamate-meso-2,6-diaminoheptanedioate-D-alanine [cytosol] + ADP(3-) [cytosol] + hydron [cytosol] + phosphate [cytosol]
   Genes: (OOFGMAPI_01443 and OOFGMAPI_01447 and OOFGMAPI_01444 and OOFGMAPI_01445 and OOFGMAPI_01446) or (OOFGMAPI_02434 and OOFGMAPI_02437 and OOFGMAPI_02435 and OOFGMAPI_02436)

25. Tetrapeptide L,D-carboxypeptidase (periplasm) (__Ecoli_panGEMs__4PCPpp)
   L-alanine-D-glutamate-meso-2,6-diaminoheptanedioate-D-alanine + H2O -> L-alanine-D-glutamate-meso-2,6-diaminoheptanedioate + D-alanine  (periplasm)
   Genes: OOFGMAPI_02432

26. Tripeptide (LalaDgluMdap) transport via ABC system (periplasm) (__Ecoli_panGEMs__3PEPTabcpp)
   L-alanine-D-glutamate-meso-2,6-diaminoheptanedioate [periplasm] + ATP(4-) [cytosol] + H2O [cytosol] -> L-alanine-D-glutamate-meso-2,6-diaminoheptanedioate [cytosol] + ADP(3-) [cytosol] + hydron [cytosol] + phosphate [cytosol]
   Genes: (OOFGMAPI_01445 and OOFGMAPI_01447 and OOFGMAPI_01444 and OOFGMAPI_01531 and OOFGMAPI_01446) or (OOFGMAPI_02434 and OOFGMAPI_02437 and OOFGMAPI_02435 and OOFGMAPI_02436) or (OOFGMAPI_01445 and OOFGMAPI_01447 and OOFGMAPI_01446 and OOFGMAPI_01444 and OOFGMAPI_01443)

27. GlcNAc-anhMurNAc transport in via proton symport (periplasm) (__Ecoli_panGEMs__AGMt2pp)
   N-Acetyl-D-glucosamine(anhydrous)N-Acetylmuramic acid [periplasm] + hydron [periplasm] -> N-Acetyl-D-glucosamine(anhydrous)N-Acetylmuramic acid [cytosol] + hydron [cytosol]
   Genes: OOFGMAPI_00497

28. N-Acetyl-D-glucosamine(anhydrous)N-Acetylmuramyl-tetrapeptide L,D-carboxypeptidase (periplasmic) (__Ecoli_panGEMs__AGM4PCPpp)
   N-Acetyl-D-glucosamine(anhydrous)N-Acetylmuramyl-tetrapeptide + H2O -> N-Acetyl-D-glucosamine(anhydrous)N-Acetylmuramyl-tripeptide + D-alanine  (periplasm)
   Genes: OOFGMAPI_02432

29. GlcNAc-anhMurNAc tripeptide transport in via proton symport (periplasm) (__Ecoli_panGEMs__AGM3Pt2pp)
   N-Acetyl-D-glucosamine(anhydrous)N-Acetylmuramyl-tripeptide [periplasm] + hydron [periplasm] -> N-Acetyl-D-glucosamine(anhydrous)N-Acetylmuramyl-tripeptide [cytosol] + hydron [cytosol]
   Genes: OOFGMAPI_00497

30. N-Acetyl-D-glucosamine(anhydrous)N-Acetylmuramyl-tripeptide amidase (periplasm) (__Ecoli_panGEMs__AGM3PApp)
   N-Acetyl-D-glucosamine(anhydrous)N-Acetylmuramyl-tripeptide + H2O -> L-alanine-D-glutamate-meso-2,6-diaminoheptanedioate + N-Acetyl-D-glucosamine(anhydrous)N-Acetylmuramic acid  (periplasm)
   Genes: OOFGMAPI_04661 or OOFGMAPI_02675 or OOFGMAPI_03043 or OOFGMAPI_00882

31. Murein D,D-endopeptidase (murein4px4p) (periplasm) (__Ecoli_panGEMs__MDDEP1pp)
   Two disacharide linked murein units, tetrapeptide corsslinked tetrapeptide (A2pm->D-ala) (middle of chain) + H2O -> Two linked disacharide tetrapeptide murein units (uncrosslinked, middle of chain)  (periplasm)
   Genes: OOFGMAPI_03523 or OOFGMAPI_02583 or OOFGMAPI_02390 or OOFGMAPI_01764 or OOFGMAPI_01972 or OOFGMAPI_02432 or OOFGMAPI_00437

32. Murein lytic transglycosylase (murein4p4p) (periplasm) (__Ecoli_panGEMs__MLTGY1pp)
   Two linked disacharide tetrapeptide murein units (uncrosslinked, middle of chain) -> 2 N-Acetyl-D-glucosamine(anhydrous)N-Acetylmuramyl-tetrapeptide  (periplasm)
   Genes: OOFGMAPI_03172 or OOFGMAPI_04850 or OOFGMAPI_03015 or OOFGMAPI_02894 or OOFGMAPI_01381 or OOFGMAPI_02777 or OOFGMAPI_00222 or OOFGMAPI_01220

33. Murein D,D-endopeptidase (murein3px4p) (periplasm) (__Ecoli_panGEMs__MDDEP2pp)
   Two disacharide linked murein units, tripeptide crosslinked tetrapeptide (A2pm->D-ala) (middle of chain) + H2O -> Two linked disacharide tetrapeptide and tripeptide murein units (uncrosslinked, middle of chain)  (periplasm)
   Genes: OOFGMAPI_03523 or OOFGMAPI_02583 or OOFGMAPI_02390 or OOFGMAPI_01764 or OOFGMAPI_01972 or OOFGMAPI_02432 or OOFGMAPI_00437

34. Murein lytic transglycosylase (murein4p3p) (periplasm) (__Ecoli_panGEMs__MLTGY2pp)
   Two linked disacharide tetrapeptide and tripeptide murein units (uncrosslinked, middle of chain) -> N-Acetyl-D-glucosamine(anhydrous)N-Acetylmuramyl-tripeptide + N-Acetyl-D-glucosamine(anhydrous)N-Acetylmuramyl-tetrapeptide  (periplasm)
   Genes: OOFGMAPI_03172 or OOFGMAPI_04850 or OOFGMAPI_03015 or OOFGMAPI_02894 or OOFGMAPI_01381 or OOFGMAPI_02777 or OOFGMAPI_00222 or OOFGMAPI_01220

35. Murein L,D-endopeptidase (murein3px3p) (periplasm) (__Ecoli_panGEMs__MLDEP1pp)
   Two disacharide linked murein units, tripeptide crosslinked tripeptide (A2pm->A2pm) (middle of chain) + H2O -> Two linked disacharide tripeptide murein units (uncrosslinked, middle of chain)  (periplasm)
   Genes: OOFGMAPI_02583

36. Murein lytic transglycosylase (murein3p3p) (periplasm) (__Ecoli_panGEMs__MLTGY3pp)
   Two linked disacharide tripeptide murein units (uncrosslinked, middle of chain) -> 2 N-Acetyl-D-glucosamine(anhydrous)N-Acetylmuramyl-tripeptide  (periplasm)
   Genes: OOFGMAPI_04850 or OOFGMAPI_03015 or OOFGMAPI_02894 or OOFGMAPI_01381 or OOFGMAPI_03172 or OOFGMAPI_02777 or OOFGMAPI_00222 or OOFGMAPI_01220

37. Murein L,D-endopeptidase (murein5px3p) (periplasm) (__Ecoli_panGEMs__MLDEP2pp)
   Two disacharide linked murein units, pentapeptide corsslinked tripeptide (A2pm->A2pm) (middle of chain) + H2O -> Two linked disacharide pentapeptide and tripeptide murein units (uncrosslinked, middle of chain)  (periplasm)
   Genes: OOFGMAPI_02583

38. D-alanine-D-alanine dipeptidase (ALAALAD), EC 3.4.13.22
   D-alanyl-D-alanine zwitterion + H2O -> 2 D-alanine  (cytosol)
   Genes: GAP
   Rhea 20661

Genes: OOFGMAPI_01244, OOFGMAPI_01526, OOFGMAPI_01525, OOFGMAPI_00109, OOFGMAPI_01380, OOFGMAPI_01445, OOFGMAPI_01447, OOFGMAPI_01444, OOFGMAPI_01531, OOFGMAPI_01446, OOFGMAPI_02434, OOFGMAPI_02437, OOFGMAPI_02435, OOFGMAPI_02436, OOFGMAPI_01443, OOFGMAPI_00497, OOFGMAPI_00346, OOFGMAPI_03043, OOFGMAPI_04661, OOFGMAPI_02675, OOFGMAPI_00882, OOFGMAPI_02432, OOFGMAPI_01750, OOFGMAPI_01231, OOFGMAPI_04850, OOFGMAPI_03015, OOFGMAPI_02894, OOFGMAPI_01381, OOFGMAPI_03172, OOFGMAPI_02777, OOFGMAPI_00222, OOFGMAPI_01220, OOFGMAPI_03523, OOFGMAPI_02583, OOFGMAPI_02390, OOFGMAPI_00437, OOFGMAPI_01764, OOFGMAPI_01972, OOFGMAPI_04729, GAP